Cardiolipin Biosynthesis CL(16:1(9Z)/18:1(9Z)/18:1(9Z)/16:0) (SMP0077900, PW078916)

Organism: Bos taurus
Category: Metabolic

Description:
Cardiolipin (CL) is an important component of the inner mitochondrial membrane where it constitutes about 20% of the total lipid composition. It is essential for the optimal function of numerous enzymes that are involved in mitochondrial energy metabolism. (Wikipedia) Cardiolipin biosynthesis occurs mainly in the mitochondria, but there also exists an alternative synthesis route for CDP-diacylglycerol that takes place in the endoplasmic reticulum. This second route may supplement this pathway. All membrane-localized enzymes are coloured dark green in the image. First, dihydroxyacetone phosphate (or glycerone phosphate) from glycolysis is used by the cytosolic enzyme glycerol-3-phosphate dehydrogenase [NAD(+)] to synthesize sn-glycerol 3-phosphate. Second, the mitochondrial outer membrane enzyme glycerol-3-phosphate acyltransferase esterifies an acyl-group to the sn-1 position of sn-glycerol 3-phosphate to form 1-acyl-sn-glycerol 3-phosphate (lysophosphatidic acid or LPA). Third, the enzyme 1-acyl-sn-glycerol-3-phosphate acyltransferase converts LPA into phosphatidic acid (PA or 1,2-diacyl-sn-glycerol 3-phosphate) by esterifying an acyl-group to the sn-2 position of the glycerol backbone. PA is then transferred to the inner mitochondrial membrane to continue cardiolipin synthesis. Fourth, magnesium-dependent phosphatidate cytidylyltransferase catalyzes the conversion of PA into CDP-diacylglycerol. Fifth, CDP-diacylglycerol--glycerol-3-phosphate 3-phosphatidyltransferase synthesizes phosphatidylglycerophosphate (PGP). Sixth, phosphatidylglycerophosphatase and protein-tyrosine phosphatase dephosphorylates PGP to form phosphatidylglycerol (PG). Last, cardiolipin synthase catalyzes the synthesis of cardiolipin by transferring a phosphatidyl group from a second CDP-diacylglycerol to PG. It requires a divalent metal cation cofactor.

Proteins:
Glycerol-3-phosphate dehydrogenase [NAD(+)], cytoplasmic (GPD1, Q5EA88); Phosphatidate cytidylyltransferase 2 (CDS2, A0JNC1); Dihydroxyacetone phosphate acyltransferase (GNPAT, A4IF87); CDP-diacylglycerol--glycerol-3-phosphate 3-phosphatidyltransferase, mitochondrial (PGS1, Q2KJ28); CRLS1 protein (CRLS1, A5PJS7); Protein tyrosine phosphatase, mitochondrial 1 (PTPMT1, Q2NKZ7); 1-acyl-sn-glycerol-3-phosphate acyltransferase delta (AGPAT4, Q5E9R2)

Metabolites:
CDP-DG(16:1(9Z)/18:1(9Z)); CDP-DG(18:1(9Z)/16:0); CL(16:1(9Z)/18:1(9Z)/18:1(9Z)/16:0); Coenzyme A; Cytidine monophosphate; Cytidine triphosphate; Dihydroxyacetone phosphate; Glycerol 3-phosphate; Hydrogen Ion; LPA(16:1(9Z)/0:0); NAD; NADH; Oleoyl-CoA; PA(16:1(9Z)/18:1(9Z)); PG(16:1(9Z)/18:1(9Z)); PGP(16:1(9Z)/18:1(9Z)); Palmitoleyl-CoA; Phosphate; Pyrophosphate; Water

Reactions:
1. NADH + Dihydroxyacetone phosphate + Hydrogen Ion => NAD + Glycerol 3-phosphate; catalysed by Glycerol-3-phosphate dehydrogenase [NAD(+)], cytoplasmic (GPD1)
2. Palmitoleyl-CoA + Glycerol 3-phosphate => Coenzyme A + LPA(16:1(9Z)/0:0); catalysed by Dihydroxyacetone phosphate acyltransferase (GNPAT)
3. LPA(16:1(9Z)/0:0) + Oleoyl-CoA => PA(16:1(9Z)/18:1(9Z)) + Coenzyme A; catalysed by 1-acyl-sn-glycerol-3-phosphate acyltransferase delta (AGPAT4)
4. Transport: PA(16:1(9Z)/18:1(9Z)) [Mitochondrial Outer Membrane] => PA(16:1(9Z)/18:1(9Z)) [Mitochondrial Inner Membrane]
5. PA(16:1(9Z)/18:1(9Z)) + Cytidine triphosphate => Pyrophosphate + CDP-DG(16:1(9Z)/18:1(9Z)); catalysed by Phosphatidate cytidylyltransferase 2 (CDS2); EC 2.7.7.41
6. Glycerol 3-phosphate + CDP-DG(16:1(9Z)/18:1(9Z)) => Cytidine monophosphate + PGP(16:1(9Z)/18:1(9Z)); catalysed by CDP-diacylglycerol--glycerol-3-phosphate 3-phosphatidyltransferase, mitochondrial (PGS1); EC 2.7.8.5
7. Water + PGP(16:1(9Z)/18:1(9Z)) => PG(16:1(9Z)/18:1(9Z)) + Phosphate; catalysed by Protein tyrosine phosphatase, mitochondrial 1 (PTPMT1)
8. CDP-DG(18:1(9Z)/16:0) + PG(16:1(9Z)/18:1(9Z)) => Cytidine monophosphate + CL(16:1(9Z)/18:1(9Z)/18:1(9Z)/16:0); catalysed by CRLS1 protein (CRLS1)

Linked pathways:
Glycolysis via Dihydroxyacetone phosphate